One subsystem of Path2Models BMID000000141662, a genome-scale metabolic model of Lactococcus lactis subsp. lactis (strain KF147): 20 reactions and 22 genes.
The model assigns no subsystems; reactions are grouped by the KEGG pathway of their KEGG reaction, so a group may be only a fragment of its pathway. Arrows are two-way because the pipeline did not curate directions.

reaction | equation | compartment | EC | gene rule | PMID
ATP:L-aspartate 4-phosphotransferase | ATP + L-aspartate(1-) <-> 4-phosphonato-L-aspartic acid(2-) + ADP | intracellular | 2.7.2.4 | LLKF_0760 | -
L-Aspartate-4-semialdehyde:NADP+ oxidoreductase (phosphorylating) | H(+) + 4-phosphonato-L-aspartic acid(2-) + NADPH <-> L-aspartate 4-semialdehyde + NADP(+) + phosphate | intracellular | 1.2.1.11 | LLKF_1775 | -
L-Homoserine:NAD+ oxidoreductase | H(+) + NADH(2-) + L-aspartate 4-semialdehyde <-> L-homoserine zwitterion + NAD(+) | intracellular | 1.1.1.3 | LLKF_1185 | -
ATP:L-homoserine O-phosphotransferase | H(+) + O-phosphonato-L-homoserine(2-) + ADP <-> ATP + L-homoserine zwitterion | intracellular | 2.7.1.39 | LLKF_1186 | -
L-homoserine:NADP+ oxidoreductase | H(+) + L-aspartate 4-semialdehyde + NADPH <-> L-homoserine zwitterion + NADP(+) | intracellular | 1.1.1.3 | LLKF_1185 | -
D-Glycerate:NADP+ 2-oxidoreductase | H(+) + 3-hydroxypyruvate + NADPH <-> D-glycerate + NADP(+) | intracellular | 1.1.1.79, 1.1.1.81, 1.1.1.92 | LLKF_2278 | -
D-Glycerate:NAD+ 2-oxidoreductase | H(+) + NADH(2-) + 3-hydroxypyruvate <-> D-glycerate + NAD(+) | intracellular | 1.1.1.26, 1.1.1.29, 1.1.1.79, 1.1.1.81 | LLKF_2278 | -
3-Phospho-D-glycerate:NAD+ 2-oxidoreductase | H(+) + NADH(2-) + 3-phospho-hydroxypyruvate <-> 3-phospho-D-glycerate + NAD(+) | intracellular | 1.1.1.95 | LLKF_0582 | -
2-Phospho-D-glycerate 2,3-phosphomutase | 3-phospho-D-glycerate <-> 2-phospho-D-glycerate | intracellular | 5.4.2.1, 5.4.2.4 | LLKF_0391 or LLKF_0978 or LLKF_1380 or LLKF_1885 or LLKF_1912 | -
dihydrolipoylprotein:NAD+ oxidoreductase | H(+) + NADH(2-) + lipoylprotein <-> dihydrolipoylprotein + NAD(+) | intracellular | 1.8.1.4 | LLKF_0035 | -
S-aminomethyldihydrolipoylprotein:(6S)-tetrahydrofolate aminomethyltransferase (ammonia-forming) | NH4(+) + dihydrolipoylprotein + (6R)-5,10-methylenetetrahydrofolate <-> (6S)-5,6,7,8-tetrahydrofolate + S(8)-aminomethyldihydrolipoylprotein | intracellular | 2.1.2.10 | LLKF_0579 | -
5,10-Methylenetetrahydrofolate:glycine hydroxymethyltransferase | (6R)-5,10-methylenetetrahydrofolate + H2O + glycine <-> L-serine + (6S)-5,6,7,8-tetrahydrofolate | intracellular | 2.1.2.1 | LLKF_0579 | -
O-phospho-L-serine phosphohydrolase | H2O + O-phospho-L-serine <-> L-serine + phosphate | intracellular | 3.1.3.2, 3.1.3.26, 3.1.3.3, 3.1.3.8 | LLKF_0583 | -
L-serine ammonia-lyase | NH4(+) + pyruvate <-> L-serine | intracellular | 4.2.1.13, 4.3.1.15, 4.3.1.17, 4.3.1.19 | LLKF_0842 or LLKF_0843 or LLKF_1270 | -
L-serine hydro-lyase [adding 1-C-(indol-3-yl)glycerol 3-phosphate; L-tryptophan and glyceraldehyde-3-phosphate-forming] | H2O + D-glyceraldehyde 3-phosphate + L-tryptophan zwitterion <-> L-serine + (1S,2R)-1-C-(indol-3-yl)glycerol 3-phosphate(2-) | intracellular | 4.2.1.20 | LLKF_1566 or LLKF_1567 | -
L-Serine:glyoxylate aminotransferase | L-serine + glyoxylate <-> glycine + 3-hydroxypyruvate | intracellular | 2.6.1.45 | LLKF_0579 | -
3-Phosphoserine:2-oxoglutarate aminotransferase | 2-oxoglutarate + O-phospho-L-serine <-> 3-phospho-hydroxypyruvate + L-glutamate | intracellular | 2.6.1.52 | LLKF_0581 | -
L-threonine ammonia-lyase (2-oxobutanoate-forming) | NH4(+) + 2-oxobutanoate <-> L-threonine zwitterion | intracellular | 4.3.1.19 | LLKF_1270 | -
O-phospho-L-homoserine phosphate-lyase (adding water;L-threonine-forming) | O-phosphonato-L-homoserine(2-) + H2O <-> L-threonine zwitterion + phosphate | intracellular | 4.2.3.1, 4.2.99.2 | LLKF_2352 | -
Trimethylaminoacetate:L-homosysteine S-methyltransferase | homocysteine zwitterion + betaine <-> N,N-dimethylglycine zwitterion + L-methionine zwitterion | intracellular | 2.1.1.5 | LLKF_1320 | -

Genes: LLKF_0391, LLKF_0978, LLKF_1380, LLKF_1885, LLKF_1912, LLKF_0582, LLKF_2278, LLKF_0760, LLKF_0581, LLKF_0583, LLKF_0579, LLKF_1270, LLKF_2352, LLKF_1775, LLKF_0842, LLKF_0843, LLKF_1186, LLKF_1185, LLKF_0035, LLKF_1566, LLKF_1567, LLKF_1320

Subsystem: Glycine, serine and threonine metabolism